One subsystem of AGORA2 Salmonella enterica subsp enterica serovar Agona str 36 H 00, a genome-scale metabolic model of Salmonella enterica subsp enterica serovar Agona str 36 H 00, version 2.01: 9 reactions and 16 genes.

1. 2-Dehydro-3-deoxy-L-arabinonate hydro-lyase, EC 4.2.1.43
   2-Dehydro-3-deoxy-L-pentonate -> 2,5-Dioxopentanoate + H2O  (cytosol)
   Genes: SA36_RS23305 or WP_000048160.1

2. L-ascorbate 6-phosphate lactonase, EC 3.1.1.-
   L-ascorbate-6-phosphate + H2O -> 3-keto-L-gulonate-6-phosphate + H+  (cytosol)
   Genes: SA36_RS27575

3. galactarate dehydratase, EC 4.2.1.42
   D-Galactarate -> 5-Dehydro-4-deoxy-D-glucarate + H2O  (cytosol)
   Genes: (SA36_RS15685 or WP_000739136.1) or (SA36_RS23245 or SA36_RS25515 or WP_000822143.1 or WP_000697849.1)

4. 5-Dehydro-4-deoxy-D-glucarate hydro-lyase (decarboxylating), irreversible
   5-Dehydro-4-deoxy-D-glucarate + H+ -> 2,5-Dioxopentanoate + CO2 + H2O  (cytosol)
   Genes: WP_000565903.1

5. 5-dehydro-4-deoxyglucarate aldolase, EC 4.1.2.20
   5-Dehydro-4-deoxy-D-glucarate -> 2-Hydroxy-3-oxopropanoate + Pyruvate  (cytosol)
   Genes: SA36_RS15690

6. 2-dehydro-3-deoxyglucarate aldolase (EC 4.1.2.20)
   2-Hydroxy-3-oxopropanoate + Pyruvate <-> 2-Dehydro-3-deoxy-D-glucarate  (cytosol)
   Genes: SA36_RS15690

7. glucarate dehydratase, EC 4.2.1.40
   D-glucarate(2-) -> 5-Dehydro-4-deoxy-D-glucarate + H2O  (cytosol)
   Genes: (WP_071591117.1 or WP_000107112.1 or SA36_RS08990) or WP_000282953.1

8. D-glucarate hydro-lyase, EC 4.2.1.40
   D-glucarate(2-) -> 2-Dehydro-3-deoxy-D-glucarate + H2O  (cytosol)
   Genes: (SA36_RS08990 or WP_000107112.1 or WP_071591117.1) or WP_000282953.1

9. L-Gulono-1,4-lactone lactonohydrolase
   L-gulono-1,4-lactone + H2O <-> L-gulonate + H+  (cytosol)
   Genes: WP_006669974.1

Subsystem: Ascorbate and aldarate metabolism